De Novo Triacylglycerol Biosynthesis TG(22:0/18:1(11Z)/22:2(13Z,16Z)) (PW171210)

Organism: Rattus norvegicus
Category: Metabolic
Propagated by homology from PW020564

Summary:
A triglyceride (TG, triacylglycerol, TAG, or triacylglyceride) is an ester derived from glycerol and three fatty acids. Triglycerides are the main constituents of body fat in humans and other animals, as well as vegetable fat. They are also present in the blood to enable the bidirectional transference of adipose fat and blood glucose from the liver, and are a major component of human skin oils. (Wikipedia) De novo biosynthesis of triglycerides is also known as the phosphatidic acid pathway, and it is mainly associated with the liver and adipose tissue. All membrane-localized enzymes are coloured dark green in the image. First, dihydroxyacetone phosphate (or glycerone phosphate) from glycolysis is used by the cytosolic enzyme glycerol-3-phosphate dehydrogenase [NAD(+)] to synthesize sn-glycerol 3-phosphate. Second, the mitochondrial outer membrane enzyme glycerol-3-phosphate acyltransferase esterifies an acyl-group to the sn-1 position of sn-glycerol 3-phosphate to form 1-acyl-sn-glycerol 3-phosphate (lysophosphatidic acid or LPA). The next three steps are localized to the endoplasmic reticulum membrane. The enzyme 1-acyl-sn-glycerol-3-phosphate acyltransferase converts LPA into phosphatidic acid (1,2-diacyl-sn-glycerol 3-phosphate) by esterifying an acyl-group to the sn-2 position of the glycerol backbone. Next, magnesium-dependent phosphatidate phosphatase catalyzes the conversion of phosphatidic acid into diacylglycerol. Last, the enzyme diacylglycerol O-acyltransferase synthesizes triacylglycerol from diacylglycerol and a fatty acyl-CoA.

Reactions among these elements:
1. Dihydroxyacetone phosphate + NADH => Glycerol 3-phosphate + NAD; enzyme: Glycerol-3-phosphate dehydrogenase [NAD(+)], cytoplasmic
2. Docosanoyl-CoA + Glycerol 3-phosphate => Coenzyme A + LysoPA(22:0/0:0); enzyme: Glycerol-3-phosphate acyltransferase (Gpat2)
3. LysoPA(22:0/0:0) + cis-Vaccenoyl-CoA => Coenzyme A + PA(22:0/18:1(11Z)); enzyme: 1-Acyl-sn-glycerol-3-phosphate acyltransferase
4. PA(22:0/18:1(11Z)) + Water => DG(22:0/18:1(11Z)/0:0) + Phosphate; enzyme: Phosphatidate phosphatase
5. DG(22:0/18:1(11Z)/0:0) + Docosadienoyl-CoA => TG(22:0/18:1(11Z)/22:2(13Z,16Z)) + Coenzyme A; enzyme: Diacylglycerol O-acyltransferase

Proteins:
Glycerol-3-phosphate dehydrogenase [NAD(+)], cytoplasmic (Gpd1, Q5I0F4)

Metabolites:
cis-Vaccenoyl-CoA; Coenzyme A; DG(22:0/18:1(11Z)/0:0); Dihydroxyacetone phosphate; Docosadienoyl-CoA; Docosanoyl-CoA; Glycerol 3-phosphate; Hydrogen Ion; LysoPA(22:0/0:0); NAD; NADH; PA(22:0/18:1(11Z)); Phosphate; TG(22:0/18:1(11Z)/22:2(13Z,16Z)); Water